AGORA 1.03 Escherichia sp. 1_1_43: genome-scale metabolic model of Escherichia sp. 1_1_43
AGORA reconstructs the metabolism of human gut microbes semi-automatically (Magnusdottir et al. 2017, PMID 27893703).

The model has 1130 reactions, 1005 metabolites and 590 genes. Metabolites by compartment: cytosol 864, extracellular space 141.

Subsystems (reactions, genes):
- Glycerophospholipid metabolism: 170, 14
- Transport, extracellular: 157, 111
- Exchange/demand reaction: 150, 78
- Nucleotide interconversion: 65, 29
- Fatty acid synthesis: 56, 4
- Cell wall biosynthesis: 33, 19
- Glycolysis/gluconeogenesis: 26, 21
- Valine, leucine, and isoleucine metabolism: 24, 18
- Pentose phosphate pathway: 22, 16
- Methionine and cysteine metabolism: 19, 13
- Lipopolysaccharide biosynthesis: 19, 17
- Peptide metabolism: 18, 3
- Pentose and glucuronate interconversions: 16, 18
- Glycine, serine, alanine, and threonine metabolism: 16, 17
- Citric acid cycle: 14, 8
- Terpenoid backbone biosynthesis: 14, 5
- Arginine and proline metabolism: 13, 13
- Pyruvate metabolism: 13, 10
- Purine catabolism: 13, 7
- Purine synthesis: 12, 1
- Starch and sucrose metabolism: 12, 7
- Fructose and mannose metabolism: 12, 12
- Glyoxylate and dicarboxylate metabolism: 12, 15
- NAD metabolism: 12, 5
- Lysine metabolism: 11, 8
- Aminosugar metabolism: 11, 11
- Ubiquinone and other terpenoid-quinone biosynthesis: 10, 8
- CoA synthesis: 10, 7
- Folate metabolism: 10, 7
- Pyrimidine synthesis: 10, 4
- Reactions with no subsystem: 10, 25
- Fatty acid oxidation: 9, 3
- Alanine and aspartate metabolism: 8, 11
- Ascorbate and aldarate metabolism: 7, 6
- Glutathione metabolism: 7, 7
- Urea cycle: 7, 6
- Phenylalanine metabolism: 7, 6
- Pyrimidine catabolism: 7, 4
- Glutamate metabolism: 6, 6
- Thiamine metabolism: 6, 6
- Sulfur metabolism: 6, 6
- Vitamin B6 metabolism: 5, 4
- Propanoate metabolism: 5, 6
- Vitamin B12 metabolism: 5, 3
- Vitamin B2 metabolism: 5, 5
- Heme synthesis: 5, 4
- Nucleotide salvage pathway: 4, 1
- Biotin metabolism: 4, 4
- Plant polysaccharide degradation: 4, 1
- Butanoate metabolism: 3, 3
- Nitrogen metabolism: 3, 4
- Others: 3, 2
- Galactose metabolism: 3, 3
- Cholesterol metabolism: 3, 1
- Tyrosine metabolism: 3, 2
- ROS detoxification: 3, 4
- Tryptophan metabolism: 2, 3
- Nucleotide sugar metabolism: 2, 2
- Unassigned: 2, 1
- Tropane, piperidine and pyridine alkaloid biosynthesis: 1, 0
- beta-Alanine metabolism: 1, 1
- Miscellaneous: 1, 1
- Squalene and cholesterol synthesis: 1, 1
- Oxidative phosphorylation: 1, 1
- Lipoate metabolism: 1, 2

Biomass reaction biomass525: 0.0078094 acyl carrier protein + 0.092476 Peptidoglycan polymer (n subunits) + 0.50006 L-alanine + 0.0078094 S-Adenosyl-L-methionine + 0.28827 L-argininium(1+) + 0.23468 L-asparagine + 0.23468 L-aspartate(1-) + 40.1701 ATP + 0.0078094 calcium(2+) + 0.0078094 Chloride + 0.0078094 Coenzyme A + 0.0078094 Co2+ + 0.12988 CTP + 0.0078094 Cu2+ + 0.08898 L-cysteine + 0.011747 dATP + 0.011747 dCTP + 0.011747 dGTP + DNA replication + 0.011747 dTTP + 0.0078094 Flavin adenine dinucleotide oxidized + 0.0078094 Fe2+ + 0.0078094 Fe3+ + 0.25601 L-glutamine + 0.25601 L-glutamate(1-) + 0.5958 Glycine + 0.2091 GTP + 34.7965 Water + 0.092623 L-histidine + 0.28255 L-isoleucine + 0.0078094 potassium + 0.43866 L-leucine + 0.33355 L-lysinium(1+) + 0.14934 L-methionine + 0.0078094 magnesium + 0.0078094 Mn2+ + 0.0078094 Nicotinamide adenine dinucleotide + 0.0078094 Nicotinamide adenine dinucleotide phosphate + 0.18056 L-phenylalanine + 0.21543 L-proline + Protein biosynthesis + 0.0078094 Pyridoxal 5-phosphate + 0.0078094 Riboflavin + RNA transcription + 0.2097 L-serine + 0.0078094 sulfate + 0.24665 L-threonine + 0.055157 L-tryptophan + 0.13425 L-tyrosine + 0.092476 Undecaprenyl diphosphate + 0.14027 UTP + 0.4116 L-valine + 0.0078094 Zinc => 0.092476 Peptidoglycan polymer (n-1 subunits) + 40 ADP + 0.0078094 apoprotein + Produced biomass + 40 proton + 39.9922 hydrogenphosphate + 0.6024 Diphosphate